1196189.3 (emmamglass/PATHGENN): Nitrotoluene degradation
Organism: Listeria monocytogenes serotype 1/2a str. 10-1046
3 reactions and 1 gene.
The model file names no subsystems; reactions are grouped by the subsystem or pathway that their identifiers have in BiGG, VMH, KEGG or MetaCyc, so a group may be only a fragment of its pathway.
Gene identifiers with a prefix, such as bbro:BAU06_06350, appear to be sequence matches in KEGG and can belong to other species.

reaction | equation | compartment | EC | gene rule | PMID
rxn07804_c: rxn07804 | Trinitrotoluene + 2 NADPH + 2 H+ <=> 4-Hydroxylamino-2,6-dinitrotoluene + H2O + 2 NADP | cytosol | 1.-.-.- | bbro:BAU06_06350 | -
rxn07807_c: rxn07807 | 2 NADH + 2 H+ + Trinitrotoluene <=> H2O + 2 NAD + 4-Hydroxylamino-2,6-dinitrotoluene | cytosol | 1.-.-.- | bbro:BAU06_06350 | -
rxn07832_c: rxn07832 | 2 NADH + 2 H+ + Trinitrotoluene <=> 2-Hydroxylamino-4,6-dinitrotoluene + H2O + 2 NAD | cytosol | 1.-.-.- | bbro:BAU06_06350 | -